Galactose metabolism in Parabacteroides gordonii (metagenomic species pangenome msp_0098)
Subsystem of Gut microbiome atlas model msp_0098, a genome-scale metabolic model of Parabacteroides gordonii (metagenomic species pangenome msp_0098). It holds 26 reactions.
The model file names no subsystems; reactions are grouped by the subsystem or pathway that their identifiers have in BiGG, VMH, KEGG or MetaCyc, so a group may be only a fragment of its pathway.

reaction | equation | compartment | EC | gene rule | PMID
rxn00214: UDPglucose 4-epimerase | UDP-glucose ⇌ UDP-galactose | cytosol | 5.1.3.2 | - | -
rxn00358: UDP-D-galactopyranose furanomutase | UDP-galactose ⇌ UDP-D-galacto-1,4-furanose | cytosol | 5.4.99.9 | - | -
rxn00701: UDPglucose:alpha-D-galactose-1-phosphate uridylyltransferase | UDP-glucose + D-Galactose 1-phosphate ⇌ UDP-galactose + Glucose-1-phosphate | cytosol | 2.7.7.12 | - | -
rxn00819: Galactosylglycerol galactohydrolase | H2O + Galactosylglycerol → Glycerol + Galactose | cytosol | 3.2.1.22 | - | -
rxn00808: ATP:D-galactose 1-phosphotransferase | ATP + Galactose → ADP + D-Galactose 1-phosphate | cytosol | 2.7.1.6 | - | -
rxn11551: D-Galactose:NAD+ 1-oxidoreductase | NADH + H+ + Galactose ⇌ NAD + Dulcose | cytosol | 1.1.1.21 | - | -
rxn11552: D-Galactose:NADP+ 1-oxidoreductase | NADPH + H+ + Galactose ⇌ NADP + Dulcose | cytosol | 1.1.1.21 | - | -
rxn00890: 1-alpha-D-Galactosyl-myo-inositol galactohydrolase | H2O + Galactinol → Galactose + L-Inositol | cytosol | 3.2.1.22 | - | -
rxn01738: 1-alpha-D-Galactosyl-myo-inositol:sucrose | Sucrose + Galactinol ⇌ L-Inositol + Melitose | cytosol | 2.4.1.82 | - | -
rxn00818: Raffinose galactohydrolase | H2O + Melitose → Sucrose + Galactose | cytosol | 3.2.1.22 | - | -
rxn00575: alpha-D-Glucoside glucohydrolase | H2O + Sucrose → D-Glucose + D-Fructose | cytosol | 3.2.1.20, 3.2.1.26, 3.2.1.48 | - | -
rxn01737: Raffinose fructohydrolase | H2O + Melitose → D-Fructose + Melibiose | cytosol | 3.2.1.26 | - | -
rxn00817: alpha-D-Glucoside glucohydrolase | H2O + Melibiose → D-Glucose + Galactose | cytosol | 3.2.1.20, 3.2.1.22 | - | -
rxn00977: Epimelibiose galactohydrolase | H2O + Epimelibiose → Galactose + D-Mannose | cytosol | 3.2.1.22 | - | -
rxn02093: Melibiitol galactohydrolase | H2O + Melibiitol → Galactose + Sorbitol | cytosol | 3.2.1.22 | - | -
rxn02173: D-Galactonate hydro-lyase | D-Galactonate → H2O + 2-Dehydro-3-deoxy-D-galactonate | cytosol | 4.2.1.6 | - | -
rxn02429: ATP:2-dehydro-3-deoxy-galactonokinase | ATP + 2-Dehydro-3-deoxy-D-galactonate → ADP + 2-Dehydro-3-deoxy-D-galactonate 6-phosphate | cytosol | 2.7.1.58 | - | -
rxn02318: D-Galactose 6-phosphate ketol-isomerase | 6-Phospho-D-galactose ⇌ D-Tagatose 6-phosphate | cytosol | 5.3.1.26 | - | -
rxn02314: ATP:D-tagatose-6-phosphate 1-phosphotransferase | ATP + D-Tagatose 6-phosphate → ADP + D-Tagatose 1,6-biphosphate | cytosol | 2.7.1.11, 2.7.1.144, 2.7.1.145, 2.7.1.56 | - | -
rxn00787: D-Tagatose 1,6-bisphosphate triosephosphate lyase | D-Tagatose 1,6-biphosphate ⇌ Glycerone-phosphate + Glyceraldehyde3-phosphate | cytosol | 4.1.2.40 | - | -
rxn02317: ITP:D-Tagatose 6-phosphate 1-phosphotransferase | ITP + D-Tagatose 6-phosphate ⇌ IDP + D-Tagatose 1,6-biphosphate | cytosol | 2.7.1.11 | - | -
rxn02315: CTP:D-Tagatose 6-phosphate 1-phosphotransferase | CTP + D-Tagatose 6-phosphate → CDP + D-Tagatose 1,6-biphosphate | cytosol | 2.7.1.11 | - | -
rxn02316: UTP:D-Tagatose 6-phosphate 1-phosphotransferase | UTP + D-Tagatose 6-phosphate → UDP + D-Tagatose 1,6-biphosphate | cytosol | 2.7.1.11 | - | -
rxn02596: a-galactosidase (stachyose) | H2O + Stachyose → Galactose + Melitose | cytosol | 3.2.1.22 | - | -
rxn02597: Stachyose fructohydrolase | H2O + Stachyose → D-Fructose + Manninotriose | cytosol | 3.2.1.26 | - | -
rxn03838 | H2O + Manninotriose → Galactose + Melibiose | cytosol | 3.2.1.22 | - | -